SRR22360842_bin.8 (ParkinsonLab/Chicken_microbiome): L-threonine biosynthesis
Organism: an organism or community that the file does not name
3 reactions and 2 genes.

reaction | equation | compartment | EC | gene rule | PMID
ATP:L-homoserine O-phosphotransferase | ATP + L-Homoserine -> H+ + ADP + O-Phospho-L-homoserine | cytosol | 2.7.1.39 | k141_95831_787_23 | -
O-phospho-L-homoserine phosphate-lyase (adding water;L-threonine-forming) | H2O + O-Phospho-L-homoserine <-> Phosphate + L-Threonine | cytosol | 4.2.3.1 | k141_95831_2259_853 | -
O-Phospho-4-hydroxy-L-threonine phospho-lyase (adding water) | H2O + 4-(Phosphonooxy)-threonine <-> Phosphate + 4-Hydroxy-L-threonine | cytosol | 4.2.3.1 | k141_95831_2259_853 | -